One subsystem of S1SBMLmodel (MolecularBioinformatics/NAD-GSMM), a genome-scale metabolic model of Homo sapiens: 32 reactions and 3 genes.

1. ACCOAC ATP + Acetyl-CoA + HCO3- --> ADP + Orthophosphate + Malonyl-CoA, EC 6.4.1.2
   Acetyl-CoA + ATP + HCO3- → ADP + H + Orthophosphate + Malonyl-CoA  (unknownCompartment1)
   Genes: ACACA or ACACB

2. MCOATA Malonyl-CoA + Acyl-carrier protein --> CoA + Malonyl-[acyl-carrier protein], EC 2.3.1.39
   Malonyl-CoA + acyl carrier protein ⇌ CoA + Malonyl-[acyl-carrier protein]  (unknownCompartment1)
   Genes: FASN

3. r0678 Acetyl-[acyl-carrier protein] + Malonyl-[acyl-carrier protein] --> Acetoacetyl-[acp] + CO2 + Acyl-carrier protein, EC 2.3.1.85
   H + Malonyl-[acyl-carrier protein] + Acetyl-ACP → CO2 + acyl carrier protein + Acetoacetyl-ACP  (unknownCompartment1)
   Genes: FASN

4. ACOATA Acetyl-CoA + Acyl-carrier protein --> CoA + Acetyl-[acyl-carrier protein], EC 2.3.1.38
   Acetyl-CoA + acyl carrier protein → CoA + Acetyl-ACP  (unknownCompartment1)
   Genes: FASN

5. r0691 (3R)-3-Hydroxybutanoyl-[acyl-carrier protein] + NADP+ --> Acetoacetyl-[acp] + NADPH + H+, EC 2.3.1.85
   NADP + (R)-3-Hydroxybutanoyl-ACP ⇌ H + NADPH + Acetoacetyl-ACP  (unknownCompartment1)
   Genes: FASN

6. r0760 Butyryl-[acp] + Malonyl-[acyl-carrier protein] --> 3-Oxohexanoyl-[acp] + CO2 + Acyl-carrier protein, EC 2.3.1.85
   H + Malonyl-[acyl-carrier protein] + Butyryl-ACP → CO2 + acyl carrier protein + 3-Oxohexanoyl-ACP  (unknownCompartment1)
   Genes: FASN

7. r0761 (R)-3-Hydroxyhexanoyl-[acp] + NADP+ --> 3-Oxohexanoyl-[acp] + NADPH + H+, EC 2.3.1.85
   NADP + D-3-Hydroxyhexanoyl-ACP ⇌ H + NADPH + 3-Oxohexanoyl-ACP  (unknownCompartment1)
   Genes: FASN

8. r0764 Hexanoyl-[acp] + Malonyl-[acyl-carrier protein] --> 3-Oxooctanoyl-[acp] + CO2 + Acyl-carrier protein, EC 2.3.1.85
   H + Malonyl-[acyl-carrier protein] + Hexanoyl-ACP → CO2 + acyl carrier protein + 3-Oxooctanoyl-ACP  (unknownCompartment1)
   Genes: FASN

9. r0694 (3R)-3-Hydroxyoctanoyl-[acyl-carrier protein] + NADP+ --> 3-Oxooctanoyl-[acp] + NADPH + H+, EC 2.3.1.85
   NADP + (R)-3-Hydroxyoctanoyl-ACP ⇌ H + NADPH + 3-Oxooctanoyl-ACP  (unknownCompartment1)
   Genes: FASN

10. r0766 Octanoyl-[acp] + Malonyl-[acyl-carrier protein] --> 3-Oxodecanoyl-[acp] + CO2 + Acyl-carrier protein, EC 2.3.1.85
   H + Malonyl-[acyl-carrier protein] + Octanoyl-ACP → CO2 + acyl carrier protein + 3-Oxodecanoyl-ACP  (unknownCompartment1)
   Genes: FASN

11. r0692 (3R)-3-Hydroxydecanoyl-[acyl-carrier protein] + NADP+ --> 3-Oxodecanoyl-[acp] + NADPH, EC 2.3.1.85
   NADP + (R)-3-Hydroxydecanoyl-ACP ⇌ H + NADPH + 3-Oxodecanoyl-ACP  (unknownCompartment1)
   Genes: FASN

12. r0768 Decanoyl-[acp] + Malonyl-[acyl-carrier protein] --> 3-Oxododecanoyl-[acp] + CO2 + Acyl-carrier protein, EC 2.3.1.85
   H + Malonyl-[acyl-carrier protein] + Decanoyl-ACP → CO2 + acyl carrier protein + 3-Oxododecanoyl-ACP  (unknownCompartment1)
   Genes: FASN

13. r0769 (R)-3-Hydroxydodecanoyl-[acp] + NADP+ --> 3-Oxododecanoyl-[acp] + NADPH + H+, EC 2.3.1.85
   NADP + D-3-Hydroxydodecanoyl-ACP ⇌ H + NADPH + 3-Oxododecanoyl-ACP  (unknownCompartment1)
   Genes: FASN

14. r0713 Dodecanoyl-[acyl-carrier protein] + Malonyl-[acyl-carrier protein] --> 3-Oxotetradecanoyl-[acp] + CO2 + Acyl-carrier protein, EC 2.3.1.85
   H + Malonyl-[acyl-carrier protein] + Dodecanoyl-ACP → CO2 + acyl carrier protein + 3-Oxotetradecanoyl-ACP  (unknownCompartment1)
   Genes: FASN

15. r0701 (3R)-3-Hydroxytetradecanoyl-[acyl-carrier protein] + NADP+ --> 3-Oxotetradecanoyl-[acp] + NADPH + H+, EC 2.3.1.85
   NADP + (R)-3-Hydroxytetradecanoyl-ACP ⇌ NADPH + 3-Oxotetradecanoyl-ACP  (unknownCompartment1)
   Genes: FASN

16. r0772 Tetradecanoyl-[acp] + Malonyl-[acyl-carrier protein] --> 3-Oxohexadecanoyl-[acp] + CO2 + Acyl-carrier protein, EC 2.3.1.85
   H + Malonyl-[acyl-carrier protein] + Myristoyl-ACP → CO2 + acyl carrier protein + 3-Oxohexadecanoyl-ACP  (unknownCompartment1)
   Genes: FASN

17. r0696 (3R)-3-Hydroxypalmitoyl-[acyl-carrier protein] + NADP+ --> 3-Oxohexadecanoyl-[acp] + NADPH + H+, EC 2.3.1.85
   NADP + (R)-3-Hydroxypalmitoyl-ACP ⇌ H + NADPH + 3-Oxohexadecanoyl-ACP  (unknownCompartment1)
   Genes: FASN

18. r0681 3R)-3-Hydroxybutanoyl-[acyl-carrier protein] --> But-2-enoyl-[acyl-carrier protein] + H2O, EC 2.3.1.85
   (R)-3-Hydroxybutanoyl-ACP ⇌ H2O + But-2-enoyl-ACP  (unknownCompartment1)
   Genes: FASN

19. r0682 Butyryl-[acp] + NADP+ --> But-2-enoyl-[acyl-carrier protein] + NADPH + H+, EC 2.3.1.85
   NADP + Butyryl-ACP ⇌ H + NADPH + But-2-enoyl-ACP  (unknownCompartment1)
   Genes: FASN

20. r0762 (R)-3-Hydroxyhexanoyl-[acp] --> trans-Hex-2-enoyl-[acp] + H2O, EC 2.3.1.85
   D-3-Hydroxyhexanoyl-ACP ⇌ H2O + (2E)-Hexenoyl-ACP  (unknownCompartment1)
   Genes: FASN

21. r0763 Hexanoyl-[acp] + NADP+ --> trans-Hex-2-enoyl-[acp] + NADPH + H+, EC 2.3.1.85
   NADP + Hexanoyl-ACP ⇌ H + NADPH + (2E)-Hexenoyl-ACP  (unknownCompartment1)
   Genes: FASN

22. r0695 (3R)-3-Hydroxyoctanoyl-[acyl-carrier protein] --> trans-Oct-2-enoyl-[acp] + H2O, EC 2.3.1.85
   (R)-3-Hydroxyoctanoyl-ACP ⇌ H2O + (2E)-Octenoyl-ACP  (unknownCompartment1)
   Genes: FASN

23. r0765 Octanoyl-[acp] + NADP+ --> trans-Oct-2-enoyl-[acp] + NADPH + H+, EC 2.3.1.85
   NADP + Octanoyl-ACP ⇌ H + NADPH + (2E)-Octenoyl-ACP  (unknownCompartment1)
   Genes: FASN

24. r0693 (3R)-3-Hydroxydecanoyl-[acyl-carrier protein] --> trans-Dec-2-enoyl-[acp] + H2O, EC 2.3.1.85
   (R)-3-Hydroxydecanoyl-ACP ⇌ H2O + (2E)-Decenoyl-ACP  (unknownCompartment1)
   Genes: FASN

25. r0767 Decanoyl-[acp] + NADP+ --> trans-Dec-2-enoyl-[acp] + NADPH + H+, EC 2.3.1.85
   NADP + Decanoyl-ACP ⇌ H + NADPH + (2E)-Decenoyl-ACP  (unknownCompartment1)
   Genes: FASN

26. r0770 (R)-3-Hydroxydodecanoyl-[acp] --> trans-Dodec-2-enoyl-[acp] + H2O, EC 2.3.1.85
   D-3-Hydroxydodecanoyl-ACP ⇌ H2O + (2E)-Dodecenoyl-ACP  (unknownCompartment1)
   Genes: FASN

27. r0712 Dodecanoyl-[acyl-carrier protein] + NADP+ --> trans-Dodec-2-enoyl-[acp] + NADPH + H+, EC 2.3.1.85
   NADP + Dodecanoyl-ACP ⇌ H + NADPH + (2E)-Dodecenoyl-ACP  (unknownCompartment1)
   Genes: FASN

28. r0702 (3R)-3-Hydroxytetradecanoyl-[acyl-carrier protein] --> trans-Tetradec-2-enoyl-[acp] + H2O, EC 2.3.1.85
   (R)-3-Hydroxytetradecanoyl-ACP ⇌ H2O + (2E)-Tetradecenoyl-ACP  (unknownCompartment1)
   Genes: FASN

29. r0771 Tetradecanoyl-[acp] + NADP+ --> trans-Tetradec-2-enoyl-[acp] + NADPH + H+, EC 2.3.1.85
   NADP + Myristoyl-ACP ⇌ H + NADPH + (2E)-Tetradecenoyl-ACP  (unknownCompartment1)
   Genes: FASN

30. r0697 (3R)-3-Hydroxypalmitoyl-[acyl-carrier protein] --> trans-Hexadec-2-enoyl-[acp] + H2O, EC 2.3.1.85
   (R)-3-Hydroxypalmitoyl-ACP ⇌ H2O + (2E)-Hexadecenoyl-ACP  (unknownCompartment1)
   Genes: FASN

31. r0773 Hexadecanoyl-[acp] + NADP+ --> trans-Hexadec-2-enoyl-[acp] + NADPH + H+, EC 2.3.1.85
   NADP + Palmitoyl-ACP ⇌ H + NADPH + (2E)-Hexadecenoyl-ACP  (unknownCompartment1)
   Genes: FASN

32. FA160ACPH Hexadecanoyl-[acp] + H2O --> Acyl-carrier protein + Hexadecanoic acid, EC 3.1.2.14
   H2O + Palmitoyl-ACP → H + Hexadecanoic acid + acyl carrier protein  (unknownCompartment1)
   Genes: FASN

Subsystem: FA synthesis - cytosolic